One subsystem of 515619.6 (emmamglass/PATHGENN), a genome-scale metabolic model of Agathobacter rectalis ATCC 33656: 5 reactions and 13 genes.
The model file names no subsystems; reactions are grouped by the subsystem or pathway that their identifiers have in BiGG, VMH, KEGG or MetaCyc, so a group may be only a fragment of its pathway.
Gene identifiers with a prefix, such as ctc:CTC_01706, appear to be sequence matches in KEGG and can belong to other species.

reaction | equation | compartment | EC | gene rule | PMID
ATP:carbamate phosphotransferase | Carbamate + ATP ⇌ ADP + Carbamoylphosphate | cytosol | 2.7.2.2 | ctc:CTC_01706 or ere:EUBREC_2604 or haxi:HAALTHF_04080n or ere:EUBREC_0732 or ere:EUBREC_0731 | -
reduced ferredoxin:dinitrogen oxidoreductase (ATP-hydrolysing) | N2 + 16 H2O + 16 ATP + 8 Reducedferredoxin ⇌ 16 ADP + 16 Phosphate + 2 NH3 + 6 H+ + 8 Oxidizedferredoxin + H2 | cytosol | 1.18.6.1 | mig:Metig_1419 or metf:CFE53_03355 or chd:Calhy_2145 | -
ethylnitronate:oxygen 2-oxidoreductase (nitrite-forming) | Ethylnitronate + O2 + H+ + FMNH2 ⇌ Nitrite + H2O + FMN + Acetaldehyde | cytosol | 1.13.12.16 | ere:EUBREC_0680 or abut:Ami103574_14870 | -
ammonium-hydroxide:NADP+ oxidoreductase | 3 NADH + 4 H+ + Nitrite → NH4OH + H2O + 3 NAD | cytosol | 1.7.1.4 | dsy:DSY1991 | -
Hydroxylamine Reductase (Nadh) | Hydroxylamine + NADH + 2 H+ → H2O + NAD + NH3 | cytosol | 1.7.1.10, 1.7.99.1 | ere:EUBREC_3339 or cpy:Cphy_2846 | -

Genes: ctc:CTC_01706, ere:EUBREC_2604, haxi:HAALTHF_04080n, ere:EUBREC_0732, ere:EUBREC_0731, mig:Metig_1419, metf:CFE53_03355, chd:Calhy_2145, ere:EUBREC_0680, abut:Ami103574_14870, ere:EUBREC_3339, cpy:Cphy_2846, dsy:DSY1991

Subsystem: Nitrogen metabolism